Biosynthesis of 12-, 14- and 16-membered macrolides in an organism or community that the file does not name
Subsystem of BF_RA_Cellulose (itsamit/BovineGut), a genome-scale metabolic model of an organism or community that the file does not name. It holds 4 reactions and 2 genes.
The model file names no subsystems; reactions are grouped by the subsystem or pathway that their identifiers have in BiGG, VMH, KEGG or MetaCyc, so a group may be only a fragment of its pathway.

1. dTDP 3 dimethylamino 3 4 6 trideoxy alpha D glucopyranose 10 deoxymethynolide 3 dimethylamino 4 6 dideoxy alpha D glucosyltransferase (rxn04321_c0ra), EC 2.4.1.277
   dTDP-D-desosamine + 10-Deoxymethynolide <-> dTDP + YC-17  (c0ra)
   Genes: fig|6666666.1104744.peg.926

2. dTDP 3 dimethylamino 3 4 6 trideoxy alpha D glucopyranose narbonolide 3 dimethylamino 4 6 dideoxy alpha D glucosyltransferase (rxn04322_c0ra), EC 2.4.1.277
   Narbonolide + dTDP-D-desosamine <-> Narbomycin + dTDP  (c0ra)
   Genes: fig|6666666.1104744.peg.926

3. dTDP 3 dimethylamino 3 4 6 trideoxy alpha D glucopyranose 10 deoxymethynolide 3 dimethylamino 4 6 dideoxy alpha D glucosyltransferase (rxn04321_c0bf), EC 2.4.1.277
   dTDP-D-desosamine + 10-Deoxymethynolide <-> dTDP + YC-17  (c0bf)
   Genes: fig|6666666.1032887.peg.3022

4. dTDP 3 dimethylamino 3 4 6 trideoxy alpha D glucopyranose narbonolide 3 dimethylamino 4 6 dideoxy alpha D glucosyltransferase (rxn04322_c0bf), EC 2.4.1.277
   Narbonolide + dTDP-D-desosamine <-> Narbomycin + dTDP  (c0bf)
   Genes: fig|6666666.1032887.peg.3022